Phenylobacterium-zucineum (paromita98/RECONSTRUCTION-OF-GENOME-SCALE-METABOLIC-MODEL): L-leucine degradation III
Organism: Phenylobacterium zucineum
21 reactions and 2 genes.

reaction | equation | compartment | EC | gene rule | PMID
rxn00543_c0: Ethanol:NAD+ oxidoreductase | NAD + Ethanol <-> H+ + NADH + Acetaldehyde | cytosol | 1.1.1.1 | - | -
rxn00763_c0: Glycerol:NAD+ oxidoreductase | NAD + Glycerol <-> H+ + NADH + D-Glyceraldehyde | cytosol | 1.1.1.1 | - | -
rxn00806_c0: L-Leucine:2-oxoglutarate aminotransferase | 2-Oxoglutarate + L-Leucine <-> L-Glutamate + 4MOP | cytosol | 2.6.1.42 | NC_011144_1_2259604_2258531 or NC_011144_1_2675833_2674814 | -
rxn00903_c0: L-Valine:2-oxoglutarate aminotransferase | 2-Oxoglutarate + L-Valine <-> L-Glutamate + 3-Methyl-2-oxobutanoate | cytosol | 2.6.1.42 | NC_011144_1_2259604_2258531 or NC_011144_1_2675833_2674814 | -
rxn01575_c0: L-Isoleucine:2-oxoglutarate aminotransferase | 2-Oxoglutarate + L-Isoleucine <-> L-Glutamate + 3MOP | cytosol | 2.6.1.42 | NC_011144_1_2259604_2258531 or NC_011144_1_2675833_2674814 | -
rxn02748_c0: (3S)-3-Methyl-2-oxopentanoate carboxy-lyase | H+ + 3MOP -> CO2 + 2-Methylbutanal | cytosol | 4.1.1.72 | - | -
rxn01530_c0: Retinol:NAD+ oxidoreductase | NAD + Retinol <-> H+ + NADH + Retinal | cytosol | 1.1.1.1 | - | -
rxn01710_c0: Propane-1,3-diol:NAD+ 1-oxidoreductase | H+ + NADH + Propanal <-> NAD + Optal | cytosol | 1.1.1.1 | - | -
rxn01902_c0: Phenylethylalcohol:NAD+ oxidoreductase | NAD + 2-phenylethanol <-> H+ + NADH + alpha-Tolualdehyde | cytosol | 1.1.1.1 | - | -
rxn02996_c0: 4-Hydroxyphenylethanol:NAD+ oxidoreductase | NAD + Tyrosol <-> H+ + NADH + 4-Hydroxyphenylacetaldehyde | cytosol | 1.1.1.1 | - | -
rxn03282_c0: rxn03282 | NAD + 5beta-Cholestane-3alpha,7alpha,26-triol <-> H+ + NADH + 3alpha,7alpha-Dihydroxy-5beta-cholestan-26-al | cytosol | 1.1.1.1 | - | -
rxn03333_c0: 3,4-Dihydroxyphenylethyleneglycol:NAD+ oxidoreductase | NAD + 3,4-Dihydroxyphenylethyleneglycol <-> H+ + NADH + 3,4-Dihydroxymandelaldehyde | cytosol | 1.1.1.1 | - | -
rxn03955_c0: 3-Methylbutanol:NAD(P) oxidoreductase | NAD + Isoamyl alcohol <-> H+ + NADH + 3-Methylbutanal | cytosol | 1.1.1.1 | - | -
rxn04726_c0: 1-hydroxymethylnaphthalene:NAD+ oxidoreductase | NAD + 1-Naphthalenemethanol <-> H+ + NADH + 1-Naphthaldehyde | cytosol | 1.1.1.1 | - | -
rxn04736_c0: (2-naphthyl)methanol:NAD+ oxidoreductase | NAD + (2-Naphthyl)methanol <-> H+ + NADH + 2-Naphthaldehyde | cytosol | 1.1.1.1 | - | -
rxn04908_c0: Trichloroethanol:NAD+ oxidoreductase | H+ + NADH + Chloral hydrate -> H2O + NAD + Trichloroethanol | cytosol | 1.1.1.1 | - | -
rxn11809_c0: alcophosphamide:NAD+ oxidoreductase | H+ + NADH + Aldophosphamide <-> NAD + Alcophosphamide | cytosol | 1.1.1.1 | - | -
rxn11834_c0: 2-phenyl-1,3-propanediol monocarbamate:NAD+ oxidoreductase | NAD + 2-Phenyl-1,3-propanediol monocarbamate <-> H+ + NADH + 3-Carbamoyl-2-phenylpropionaldehyde | cytosol | 1.1.1.1 | - | -
rxn11838_c0: 4-hydroxy-5-phenyltetrahydro-1,3-oxazin-2-one:NAD+ oxidoreductase | NAD + 4-Hydroxy-5-phenyltetrahydro-1,3-oxazin-2-one <-> H+ + NADH + 5-Phenyl-1,3-oxazinane-2,4-dione | cytosol | 1.1.1.1 | - | -
rxn14054_c0: trans-3-Chloro-2-propene-1-ol:NAD+ oxidoreductase | NAD + trans-3-Chloro-2-propene-1-ol <-> H+ + NADH + 3-Chloroallyl aldehyde | cytosol | 1.1.1.1 | - | -
rxn14089_c0: cis-3-Chloro-2-propene-1-ol:NAD+ oxidoreductase | NAD + cis-3-Chloro-2-propene-1-ol <-> H+ + NADH + cis-3-Chloroallyl aldehyde | cytosol | 1.1.1.1 | - | -

Genes: NC_011144_1_2259604_2258531, NC_011144_1_2675833_2674814